A KEGG organism pathway
Organism: Xylella fastidiosa Temecula1 (Prokaryotes > Bacteria > other Gammaproteobacteria > Xylella)
Genes are placed on KEGG's reference pathway by orthology. The organism may not use every step.

## Genes
recJ (PD_0402): single-stranded DNA exonuclease [K07462; EC 3.1.-.-]
ssb (PD_0626): single-stranded DNA binding protein [K03111]
ssb (PD_1017): single-stranded DNA binding protein [K03111]
ssb (PD_1603): single-stranded DNA binding protein [K03111]
recF (PD_0003): DNA replication and repair RecF protein [K03629]
recO (PD_1292): DNA repair protein RecO [K03584]
recR (PD_1057): recombination protein RecR [K06187]
recA (PD_0093): recombination protein RecA [K03553]
polA (PD_0396): DNA polymerase I [K02335; EC 2.7.7.7]
ruvA (PD_0887): holliday junction binding protein, DNA helicase [K03550]
ruvB (PD_0889): holliday junction binding protein, DNA helicase [K03551; EC 5.6.2.4]
ruvC (PD_0886): holliday junction resolvase, endodeoxyribonuclease [K01159; EC 3.1.21.10]
recG (PD_1705): ATP-dependent DNA helicase [K03655; EC 5.6.2.4]
recB (PD_1652): exodeoxyribonuclease V beta chain [K03582; EC 3.1.11.5]
recC (PD_1653): exodeoxyribonuclease V gamma chain [K03583; EC 3.1.11.5]
recD (PD_1651): exodeoxyribonuclease V alpha chain [K03581; EC 3.1.11.5]
dnaE (PD_0165): DNA polymerase III alpha chain [K02337; EC 2.7.7.7]
dnaN (PD_0002): DNA polymerase III beta chain [K02338; EC 2.7.7.7]
dnaX (PD_1059): DNA polymerase III subunits gamma and tau [K02343; EC 2.7.7.7]
holA (PD_1232): DNA polymerase III delta subunit [K02340; EC 2.7.7.7]
holB (PD_1498): DNA polymerase III delta subunit [K02341; EC 2.7.7.7]
dnaQ (PD_1217): DNA polymerase III epsilon chain [K02342; EC 2.7.7.7]
holC (PD_0104): DNA polymerase III holoenzyme chi subunit [K02339; EC 2.7.7.7]
priA (PD_2047): primosomal protein N' [K04066; EC 5.6.2.4]

The pathway described above: Homologous recombination - Xylella fastidiosa Temecula1
KEGG pathway xft03440
Class: Genetic Information Processing > Replication and repair
